A KEGG organism pathway
Organism: Listeria monocytogenes CFSAN006122 (Prokaryotes > Bacteria > Bacilli > Listeria)
Genes are placed on KEGG's reference pathway by orthology. The organism may not use every step.

[Reaction sequence 1]
(1) Acetyl-[acyl-carrier protein] + Malonyl-[acyl-carrier protein] => Acetoacetyl-[acp]. Acetyl-[acyl-carrier protein] + Malonyl-[acyl-carrier protein] <=> Acetoacetyl-[acp] + CO2 + Acyl-carrier protein (R04355, EC 2.3.1.179). Catalysed by 3-oxoacyl-[acyl-carrier-protein] synthase II: fabF (Y193_04480).
(2) Acetoacetyl-[acp] => (3R)-3-Hydroxybutanoyl-[acyl-carrier protein]. (3R)-3-Hydroxybutanoyl-[acyl-carrier protein] + NADP+ <=> Acetoacetyl-[acp] + NADPH + H+ (R04533, EC 1.1.1.100). Catalysed by 3-oxoacyl-[acyl-carrier protein] reductase: Y193_01510, fabG (Y193_06530), Y193_08735.
(3) (3R)-3-Hydroxybutanoyl-[acyl-carrier protein] => But-2-enoyl-[acyl-carrier protein]. (3R)-3-Hydroxybutanoyl-[acyl-carrier protein] <=> But-2-enoyl-[acyl-carrier protein] + H2O (R04428, EC 4.2.1.59). Catalysed by 3-hydroxyacyl-[acyl-carrier-protein] dehydratase: fabZ (Y193_03090).
(4) But-2-enoyl-[acyl-carrier protein] => Butyryl-[acp]. Butyryl-[acp] + NAD+ <=> But-2-enoyl-[acyl-carrier protein] + NADH + H+ (R04429, EC 1.3.1.9). Catalysed by enoyl-[acyl-carrier protein] reductase I: fabI (Y193_10900); enoyl-[acyl-carrier protein] reductase II: Y193_11700. Alternatively: Butyryl-[acp] + NADP+ <=> But-2-enoyl-[acyl-carrier protein] + NADPH + H+ (R04430, EC 1.3.1.10, 1.3.1.104). Catalysed by enoyl-[acyl-carrier protein] reductase I: fabI; enoyl-[acyl-carrier protein] reductase III: fabL (Y193_07125).
(5) Butyryl-[acp] + Malonyl-[acyl-carrier protein] => 3-Oxohexanoyl-[acp]. Butyryl-[acp] + Malonyl-[acyl-carrier protein] <=> 3-Oxohexanoyl-[acp] + CO2 + Acyl-carrier protein (R04952, EC 2.3.1.179). Catalysed by 3-oxoacyl-[acyl-carrier-protein] synthase II: fabF.
(6) 3-Oxohexanoyl-[acp] => (3R)-3-Hydroxyhexanoyl-[acyl-carrier protein]. (3R)-3-Hydroxyhexanoyl-[acyl-carrier protein] + NADP+ <=> 3-Oxohexanoyl-[acp] + NADPH + H+ (R04953, EC 1.1.1.100). Catalysed by 3-oxoacyl-[acyl-carrier protein] reductase: Y193_01510, fabG, Y193_08735.
(7) (3R)-3-Hydroxyhexanoyl-[acyl-carrier protein] => trans-Hex-2-enoyl-[acp]. (3R)-3-Hydroxyhexanoyl-[acyl-carrier protein] <=> trans-Hex-2-enoyl-[acp] + H2O (R04954, EC 4.2.1.59). Catalysed by 3-hydroxyacyl-[acyl-carrier-protein] dehydratase: fabZ.
(8) trans-Hex-2-enoyl-[acp] => Hexanoyl-[acp]. Hexanoyl-[acp] + NAD+ <=> trans-Hex-2-enoyl-[acp] + NADH + H+ (R04955, EC 1.3.1.9). Catalysed by enoyl-[acyl-carrier protein] reductase I: fabI; enoyl-[acyl-carrier protein] reductase II: Y193_11700. Alternatively: Hexanoyl-[acp] + NADP+ <=> trans-Hex-2-enoyl-[acp] + NADPH + H+ (R04956, EC 1.3.1.10, 1.3.1.104). Catalysed by enoyl-[acyl-carrier protein] reductase I: fabI; enoyl-[acyl-carrier protein] reductase III: fabL.
(9) Hexanoyl-[acp] + Malonyl-[acyl-carrier protein] => 3-Oxooctanoyl-[acp]. Hexanoyl-[acp] + Malonyl-[acyl-carrier protein] <=> 3-Oxooctanoyl-[acp] + CO2 + Acyl-carrier protein (R04957, EC 2.3.1.179). Catalysed by 3-oxoacyl-[acyl-carrier-protein] synthase II: fabF.
(10) 3-Oxooctanoyl-[acp] => (3R)-3-Hydroxyoctanoyl-[acyl-carrier protein]. (3R)-3-Hydroxyoctanoyl-[acyl-carrier protein] + NADP+ <=> 3-Oxooctanoyl-[acp] + NADPH + H+ (R04536, EC 1.1.1.100). Catalysed by 3-oxoacyl-[acyl-carrier protein] reductase: Y193_01510, fabG, Y193_08735.
(11) (3R)-3-Hydroxyoctanoyl-[acyl-carrier protein] => trans-Oct-2-enoyl-[acp]. (3R)-3-Hydroxyoctanoyl-[acyl-carrier protein] <=> trans-Oct-2-enoyl-[acp] + H2O (R04537, EC 4.2.1.59). Catalysed by 3-hydroxyacyl-[acyl-carrier-protein] dehydratase: fabZ.
(12) trans-Oct-2-enoyl-[acp] => Octanoyl-[acp]. Octanoyl-[acp] + NAD+ <=> trans-Oct-2-enoyl-[acp] + NADH + H+ (R04958, EC 1.3.1.9). Catalysed by enoyl-[acyl-carrier protein] reductase I: fabI; enoyl-[acyl-carrier protein] reductase II: Y193_11700. Alternatively: Octanoyl-[acp] + NADP+ <=> trans-Oct-2-enoyl-[acp] + NADPH + H+ (R04959, EC 1.3.1.10, 1.3.1.104). Catalysed by enoyl-[acyl-carrier protein] reductase I: fabI; enoyl-[acyl-carrier protein] reductase III: fabL.
(13) Octanoyl-[acp] + Malonyl-[acyl-carrier protein] => 3-Oxodecanoyl-[acp]. Octanoyl-[acp] + Malonyl-[acyl-carrier protein] <=> 3-Oxodecanoyl-[acp] + CO2 + Acyl-carrier protein (R04960, EC 2.3.1.179). Catalysed by 3-oxoacyl-[acyl-carrier-protein] synthase II: fabF.
(14) 3-Oxodecanoyl-[acp] => (3R)-3-Hydroxydecanoyl-[acyl-carrier protein]. (3R)-3-Hydroxydecanoyl-[acyl-carrier protein] + NADP+ <=> 3-Oxodecanoyl-[acp] + NADPH (R04534, EC 1.1.1.100). Catalysed by 3-oxoacyl-[acyl-carrier protein] reductase: Y193_01510, fabG, Y193_08735.
(15) (3R)-3-Hydroxydecanoyl-[acyl-carrier protein] => trans-Dec-2-enoyl-[acp]. (3R)-3-Hydroxydecanoyl-[acyl-carrier protein] <=> trans-Dec-2-enoyl-[acp] + H2O (R04535, EC 4.2.1.59). Catalysed by 3-hydroxyacyl-[acyl-carrier-protein] dehydratase: fabZ.
(16) trans-Dec-2-enoyl-[acp] => Decanoyl-[acp]. Decanoyl-[acp] + NAD+ <=> trans-Dec-2-enoyl-[acp] + NADH + H+ (R04961, EC 1.3.1.9). Catalysed by enoyl-[acyl-carrier protein] reductase I: fabI; enoyl-[acyl-carrier protein] reductase II: Y193_11700. Alternatively: Decanoyl-[acp] + NADP+ <=> trans-Dec-2-enoyl-[acp] + NADPH + H+ (R04962, EC 1.3.1.10, 1.3.1.104). Catalysed by enoyl-[acyl-carrier protein] reductase I: fabI; enoyl-[acyl-carrier protein] reductase III: fabL.
(17) Decanoyl-[acp] + Malonyl-[acyl-carrier protein] => 3-Oxododecanoyl-[acp]. Decanoyl-[acp] + Malonyl-[acyl-carrier protein] <=> 3-Oxododecanoyl-[acp] + CO2 + Acyl-carrier protein (R04963, EC 2.3.1.179). Catalysed by 3-oxoacyl-[acyl-carrier-protein] synthase II: fabF.
(18) 3-Oxododecanoyl-[acp] => (3R)-3-Hydroxydodecanoyl-[acyl-carrier protein]. (3R)-3-Hydroxydodecanoyl-[acyl-carrier protein] + NADP+ <=> 3-Oxododecanoyl-[acp] + NADPH + H+ (R04964, EC 1.1.1.100). Catalysed by 3-oxoacyl-[acyl-carrier protein] reductase: Y193_01510, fabG, Y193_08735.
(19) (3R)-3-Hydroxydodecanoyl-[acyl-carrier protein] => trans-Dodec-2-enoyl-[acp]. (3R)-3-Hydroxydodecanoyl-[acyl-carrier protein] <=> trans-Dodec-2-enoyl-[acp] + H2O (R04965, EC 4.2.1.59). Catalysed by 3-hydroxyacyl-[acyl-carrier-protein] dehydratase: fabZ.
(20) trans-Dodec-2-enoyl-[acp] => Dodecanoyl-[acyl-carrier protein]. Dodecanoyl-[acyl-carrier protein] + NAD+ <=> trans-Dodec-2-enoyl-[acp] + NADH + H+ (R04724, EC 1.3.1.9). Catalysed by enoyl-[acyl-carrier protein] reductase I: fabI; enoyl-[acyl-carrier protein] reductase II: Y193_11700. Alternatively: Dodecanoyl-[acyl-carrier protein] + NADP+ <=> trans-Dodec-2-enoyl-[acp] + NADPH + H+ (R04725, EC 1.3.1.10, 1.3.1.104). Catalysed by enoyl-[acyl-carrier protein] reductase I: fabI; enoyl-[acyl-carrier protein] reductase III: fabL.
(21) Dodecanoyl-[acyl-carrier protein] + Malonyl-[acyl-carrier protein] => 3-Oxotetradecanoyl-[acp]. Dodecanoyl-[acyl-carrier protein] + Malonyl-[acyl-carrier protein] <=> 3-Oxotetradecanoyl-[acp] + CO2 + Acyl-carrier protein (R04726, EC 2.3.1.179). Catalysed by 3-oxoacyl-[acyl-carrier-protein] synthase II: fabF.
(22) 3-Oxotetradecanoyl-[acp] => (3R)-3-Hydroxytetradecanoyl-[acyl-carrier protein]. (3R)-3-Hydroxytetradecanoyl-[acyl-carrier protein] + NADP+ <=> 3-Oxotetradecanoyl-[acp] + NADPH + H+ (R04566, EC 1.1.1.100). Catalysed by 3-oxoacyl-[acyl-carrier protein] reductase: Y193_01510, fabG, Y193_08735.
(23) (3R)-3-Hydroxytetradecanoyl-[acyl-carrier protein] => trans-Tetradec-2-enoyl-[acp]. (3R)-3-Hydroxytetradecanoyl-[acyl-carrier protein] <=> trans-Tetradec-2-enoyl-[acp] + H2O (R04568, EC 4.2.1.59). Catalysed by 3-hydroxyacyl-[acyl-carrier-protein] dehydratase: fabZ.
(24) trans-Tetradec-2-enoyl-[acp] => Tetradecanoyl-[acp]. Tetradecanoyl-[acp] + NAD+ <=> trans-Tetradec-2-enoyl-[acp] + NADH + H+ (R04966, EC 1.3.1.9). Catalysed by enoyl-[acyl-carrier protein] reductase I: fabI; enoyl-[acyl-carrier protein] reductase II: Y193_11700. Alternatively: Tetradecanoyl-[acp] + NADP+ <=> trans-Tetradec-2-enoyl-[acp] + NADPH + H+ (R04967, EC 1.3.1.10, 1.3.1.104). Catalysed by enoyl-[acyl-carrier protein] reductase I: fabI; enoyl-[acyl-carrier protein] reductase III: fabL.
(25) Tetradecanoyl-[acp] + Malonyl-[acyl-carrier protein] => 3-Oxohexadecanoyl-[acp]. Tetradecanoyl-[acp] + Malonyl-[acyl-carrier protein] <=> 3-Oxohexadecanoyl-[acp] + CO2 + Acyl-carrier protein (R04968, EC 2.3.1.179). Catalysed by 3-oxoacyl-[acyl-carrier-protein] synthase II: fabF.
(26) 3-Oxohexadecanoyl-[acp] => (3R)-3-Hydroxypalmitoyl-[acyl-carrier protein]. (3R)-3-Hydroxypalmitoyl-[acyl-carrier protein] + NADP+ <=> 3-Oxohexadecanoyl-[acp] + NADPH + H+ (R04543, EC 1.1.1.100). Catalysed by 3-oxoacyl-[acyl-carrier protein] reductase: Y193_01510, fabG, Y193_08735.
(27) (3R)-3-Hydroxypalmitoyl-[acyl-carrier protein] => trans-Hexadec-2-enoyl-[acp]. (3R)-3-Hydroxypalmitoyl-[acyl-carrier protein] <=> trans-Hexadec-2-enoyl-[acp] + H2O (R04544, EC 4.2.1.59). Catalysed by 3-hydroxyacyl-[acyl-carrier-protein] dehydratase: fabZ.
(28) trans-Hexadec-2-enoyl-[acp] => Hexadecanoyl-[acp]. Hexadecanoyl-[acp] + NAD+ <=> trans-Hexadec-2-enoyl-[acp] + NADH + H+ (R04969, EC 1.3.1.9). Catalysed by enoyl-[acyl-carrier protein] reductase I: fabI; enoyl-[acyl-carrier protein] reductase II: Y193_11700. Alternatively: Hexadecanoyl-[acp] + NADP+ <=> trans-Hexadec-2-enoyl-[acp] + NADPH + H+ (R04970, EC 1.3.1.10, 1.3.1.104). Catalysed by enoyl-[acyl-carrier protein] reductase I: fabI; enoyl-[acyl-carrier protein] reductase III: fabL.

[Reaction sequence 2 (genes listed for only part of it)]
(1) Acetyl-CoA => Malonyl-CoA. ATP + Acetyl-CoA + HCO3- <=> ADP + Orthophosphate + Malonyl-CoA (R00742, EC 6.4.1.2). Catalysed by acetyl-CoA carboxylase, biotin carboxylase subunit: accC (Y193_08925); acetyl-CoA carboxylase carboxyl transferase subunit alpha: Y193_07840; acetyl-CoA carboxylase carboxyl transferase subunit beta: Y193_07835; acetyl-CoA carboxylase biotin carboxyl carrier protein: accB (Y193_08930).
(2) Malonyl-CoA => Malonyl-[acyl-carrier protein]. Malonyl-CoA + Acyl-carrier protein <=> CoA + Malonyl-[acyl-carrier protein] (R01626, EC 2.3.1.39). Catalysed by [acyl-carrier-protein] S-malonyltransferase: fabD (Y193_06525).
(3) From the substrate of step 1: Acetyl-CoA => Acetyl-[acyl-carrier protein]. Reaction R01624. No gene is listed for this step.
(4) Acetyl-[acyl-carrier protein] + Malonyl-[acyl-carrier protein] => Acetoacetyl-[acp]. Reaction R04355 (fabF), as in step 1 of reaction sequence 1.
Alternative to steps 3-4: Acetyl-CoA + Malonyl-[acyl-carrier protein] => Acetoacetyl-[acp]. Acetyl-CoA + Malonyl-[acyl-carrier protein] <=> Acetoacetyl-[acp] + CoA + CO2 (R10707, EC 2.3.1.180). Catalysed by 3-oxoacyl-[acyl-carrier-protein] synthase III: fabH (Y193_04475).

[Further reactions]
3-Oxohexanoyl-CoA <=> Butanoyl-CoA + Acetyl-CoA. Acetyl-CoA + Butanoyl-CoA <=> CoA + 3-Oxohexanoyl-CoA (R01177, EC 2.3.1.9). Catalysed by acetyl-CoA C-acetyltransferase: Y193_08635.
Acetoacetyl-CoA <=> Acetyl-CoA. 2 Acetyl-CoA <=> CoA + Acetoacetyl-CoA (R00238, EC 2.3.1.9). Catalysed by acetyl-CoA C-acetyltransferase: Y193_08635.
Hexadecanoyl-[acp] => 3-Oxostearoyl-[acp]. Hexadecanoyl-[acp] + Malonyl-[acyl-carrier protein] <=> 3-Oxostearoyl-[acp] + Acyl-carrier protein + CO2 (R07762, EC 2.3.1.179). Catalysed by 3-oxoacyl-[acyl-carrier-protein] synthase II: fabF.
3-Oxostearoyl-[acp] => (3R)-3-Hydroxyoctadecanoyl-[acyl-carrier protein]. 3-Oxostearoyl-[acp] + NADPH + H+ <=> (3R)-3-Hydroxyoctadecanoyl-[acyl-carrier protein] + NADP+ (R07763, EC 1.1.1.100). Catalysed by 3-oxoacyl-[acyl-carrier protein] reductase: Y193_01510, fabG, Y193_08735.
(3R)-3-Hydroxyoctadecanoyl-[acyl-carrier protein] => (2E)-Octadecenoyl-[acp]. (3R)-3-Hydroxyoctadecanoyl-[acyl-carrier protein] <=> (2E)-Octadecenoyl-[acp] + H2O (R07764, EC 2.3.1.-, 4.2.1.-). Catalysed by 3-hydroxyacyl-[acyl-carrier-protein] dehydratase: fabZ.
(2E)-Octadecenoyl-[acp] => Octadecanoyl-[acyl-carrier protein]. (2E)-Octadecenoyl-[acp] + NADH + H+ <=> Octadecanoyl-[acyl-carrier protein] + NAD+ (R07765, EC 1.3.1.9). Catalysed by enoyl-[acyl-carrier protein] reductase I: fabI; enoyl-[acyl-carrier protein] reductase II: Y193_11700.

This pathway is Fatty acid metabolism - Listeria monocytogenes CFSAN006122.
KEGG pathway lmv01212
Class: Pathway map

[Modules complete in this genome]
Fatty acid biosynthesis, initiation (M00082)
Fatty acid biosynthesis, elongation (M00083)
